Vitamin B12 metabolism in Streptococcus agalactiae SS1218
Subsystem of AGORA2 Streptococcus agalactiae SS1218, a genome-scale metabolic model of Streptococcus agalactiae SS1218, version 2.01. It holds 10 reactions.

1. Cobinamide adenyltransferase (CBIAT), EC 2.5.1.17
   ATP + Cobinamide + proton ⇌ Adenosyl cobinamide + triphosphate(5-)  (cytosol)
   MetaNetX MNXR81868

2. Adenosyl cobinamide kinase (ADOCBIK), EC 2.7.1.156
   Adenosyl cobinamide + ATP → Adenosyl cobinamide phosphate + ADP + proton  (cytosol)
   MetaNetX MNXR81559

3. Adenosyl cobinamide phosphate guanyltransferase (ACBIPGT), EC 2.7.1.156
   Adenosyl cobinamide phosphate + GTP + proton → Adenosine-GDP-cobinamide + Diphosphate  (cytosol)
   MetaNetX MNXR356

4. Adenosylcobalamin 5-phosphate synthase (ADOCBLS), EC 3.1.3.73
   Adenosine-GDP-cobinamide + N1-(alpha-D-ribosyl)-5,6-dimethylbenzimidazole → Adenosylcobalamin + GMP + proton  (cytosol)
   MetaNetX MNXR81563

5. Oxygen Independent coproporphyrinogen-III oxidase (CPPPGO2), EC 1.3.99.22
   2 S-Adenosyl-L-methionine + Coproporphyrinogen III → 2 Carbon dioxide + 2 5-Deoxyadenosine + 2 L-methionine + Protoporphyrinogen IX  (cytosol)
   MetaNetX MNXR1273

6. protoporphyrinogen oxidase (anaerobic) (PPPGO3), EC 1.3.3.4
   3 Fumarate + Protoporphyrinogen IX → Protoporphyrin + 3 Succinate  (cytosol)
   MetaNetX MNXR69778

7. alpha-ribazole 5-phosphate phosphatase (RZ5PP), EC 3.1.3.-
   N1-(5-Phospho-alpha-D-ribosyl)-5,6-dimethylbenzimidazole + Water → hydrogenphosphate + N1-(alpha-D-ribosyl)-5,6-dimethylbenzimidazole  (cytosol)
   MetaNetX MNXR4671

8. uroporphyrinogen methyltransferase (UPP3MT), EC 2.1.1.107
   2 S-Adenosyl-L-methionine + Uroporphyrinogen III → 2 S-Adenosyl-L-homocysteine + dihydrosirohydrochlorin + proton  (cytosol)
   MetaNetX MNXR5286

9. sirohydrochlorin dehydrogenase (NAD) (SHCHD2), EC 1.3.1.76, 2.1.1.107
   dihydrosirohydrochlorin + Nicotinamide adenine dinucleotide → proton + Nicotinamide adenine dinucleotide - reduced + sirohydrochlorin  (cytosol)
   MetaNetX MNXR69898

10. sirohydrochlorin ferrochelatase (SHCHF), EC 2.1.1.107, 1.3.1.76, 4.99.1.4
   Fe2+ + sirohydrochlorin → 3 proton + Siroheme  (cytosol)
   MetaNetX MNXR69900